626522.3 (emmamglass/bacterialvaginosis_interactions): genome-scale metabolic model of Alloprevotella tannerae ATCC 51259
File 626522.3.sbml in the GitHub repository emmamglass/bacterialvaginosis_interactions.

The model has 899 reactions, 939 metabolites and 524 genes. Metabolites by compartment: cytosol 826, extracellular 113.
The model file names no subsystems; reactions are grouped by the subsystem or pathway that their identifiers have in BiGG, VMH, KEGG or MetaCyc, so a group may be only a fragment of its pathway.

Subsystems (reactions, genes):
- Exchange and demand reactions: 114, 0
- Reactions with no subsystem: 104, 79
- Purine metabolism: 69, 59
- Pyrimidine metabolism: 62, 46
- Transport: 60, 0
- Fatty acid biosynthesis: 29, 9
- Glycolysis / Gluconeogenesis: 20, 23
- Cysteine and methionine metabolism: 17, 16
- Lipopolysaccharide biosynthesis: 17, 15
- Glycine, serine and threonine metabolism: 17, 19
- Phenylalanine, tyrosine and tryptophan biosynthesis: 16, 12
- Folate biosynthesis: 15, 15
- One carbon pool by folate: 15, 10
- Nicotinate and nicotinamide metabolism: 14, 14
- Glycerophospholipid metabolism: 12, 7
- Fructose and mannose metabolism: 12, 19
- Riboflavin metabolism: 11, 10
- Alanine, aspartate and glutamate metabolism: 11, 14
- Terpenoid backbone biosynthesis: 11, 11
- Pantothenate and CoA biosynthesis: 10, 9
- Drug metabolism - other enzymes: 9, 10
- Lysine biosynthesis: 9, 11
- Arginine and proline metabolism: 9, 8
- Porphyrin and chlorophyll metabolism: 9, 13
- Ubiquinone and other terpenoid-quinone biosynthesis: 9, 7
- Pentose phosphate pathway: 9, 12
- Valine, leucine and isoleucine degradation: 9, 5
- Amino sugar and nucleotide sugar metabolism: 8, 11
- Citrate cycle (TCA cycle): 8, 9
- Peptidoglycan biosynthesis: 8, 9
- Vitamin B6 metabolism: 7, 6
- Galactose metabolism: 7, 9
- Thiamine metabolism: 7, 9
- Pyruvate metabolism: 6, 10
- Phenylalanine metabolism: 6, 8
- Streptomycin biosynthesis: 6, 9
- Butanoate metabolism: 6, 5
- Histidine metabolism: 5, 6
- Selenocompound metabolism: 5, 18
- Nitrogen metabolism: 5, 11
- Chlorocyclohexane and chlorobenzene degradation: 5, 2
- Fatty Acid Degradation: 5, 2
- Methane metabolism: 5, 5
- Starch and sucrose metabolism: 4, 8
- Propanoate metabolism: 4, 4
- Glutathione metabolism: 4, 5
- Toluene degradation: 4, 3
- Sphingolipid metabolism: 3, 6
- D-Glutamine and D-glutamate metabolism: 3, 3
- beta-Alanine metabolism: 3, 3
- Monoterpenoid biosynthesis: 3, 1
- Pentose and glucuronate interconversions: 3, 2
- Glyoxylate and dicarboxylate metabolism: 3, 8
- fatty acid beta-oxidation II (peroxisome): 3, 2
- Lipoic acid metabolism: 3, 2
- Nitrotoluene degradation: 3, 1
- Biotin metabolism: 3, 2
- Taurine and hypotaurine metabolism: 2, 2
- Butirosin and neomycin biosynthesis: 2, 3
- Limonene and pinene degradation: 2, 2
- Aminobenzoate degradation: 2, 2
- Glycerolipid metabolism: 2, 4
- Arachidonic acid metabolism: 2, 1
- Fluorobenzoate degradation: 2, 2
- Sulfur metabolism: 2, 3
- dTDP-3-acetamido-alpha-D-fucose biosynthesis: 2, 2
- D-Alanine metabolism: 2, 2
- Tryptophan metabolism: 2, 1
- Inositol phosphate metabolism: 2, 2
- Carbon fixation in photosynthetic organisms: 2, 2
- superpathway of (Kdo)2-lipid A biosynthesis: 1, 1
- lactose degradation II: 1, 4
- Phenylpropanoid biosynthesis: 1, 1
- enterobacterial common antigen biosynthesis: 1, 3
- Glycosphingolipid biosynthesis - ganglio series: 1, 3
- molybdenum cofactor biosynthesis: 1, 2
- Tyrosine metabolism: 1, 1
- Kdo transfer to lipid IVA III (Chlamydia): 1, 2
- Biosynthesis of unsaturated fatty acids: 1, 2
- pyruvate fermentation to acetate and lactate I: 1, 1
- superpathway of cytosolic glycolysis (plants), pyruvate dehydrogenase and TCA cycle: 1, 1
- Styrene degradation: 1, 1
- N-Glycan biosynthesis: 1, 4
- cyanate degradation: 1, 1
- Biosynthesis of ansamycins: 1, 1
- Polycyclic aromatic hydrocarbon degradation: 1, 1
- Chloroalkane and chloroalkene degradation: 1, 1
- Caprolactam degradation: 1, 1
- superpathway of seleno-compound metabolism: 1, 1
- citrate lyase activation: 1, 1
- poly(ribitol phosphate) wall teichoic acid biosynthesis I (B. subtilis): 1, 0
- canavanine degradation: 1, 0
- 1D-myo-inositol hexakisphosphate biosynthesis III (Spirodela polyrrhiza): 1, 0
- canavanine biosynthesis: 1, 0
- L-methionine biosynthesis IV (archaea): 1, 0
- fructoselysine and psicoselysine degradation: 1, 0
- zwittermicin A biosynthesis: 1, 0
- 1,3-propanediol biosynthesis (engineered): 1, 0
- assimilatory sulfate reduction II: 1, 0

Biomass reaction Biomass Reaction: 0.4 Protein biosynthesis + 0.15 RNA transcription + 0.05 DNA replication + 0.05 Lipid + 0.2 Cell Wall polymer + 0.2 Cofactor Pool + 20 H2O + 20 ATP => Biomass + 20 ADP + 20 Phosphate